Path2Models BMID000000140904: Carbon fixation pathways in prokaryotes
Organism: Rickettsia rickettsii str. Brazil
15 reactions and 22 genes.
The model assigns no subsystems; reactions are grouped by the KEGG pathway of their KEGG reaction, so a group may be only a fragment of its pathway. Arrows are two-way because the pipeline did not curate directions.

1. Succinate:CoA ligase (ADP-forming) (MNXR4958_i), EC 6.2.1.4, 6.2.1.5
   ADP + phosphate + succinyl-CoA(5-) ⇌ CoA + succinate(2-) + ATP  (intracellular)
   Genes: RPN_03555 or RPN_03560

2. Succinate:(acceptor) oxidoreductase (MNXR55430_i), EC 1.3.5.1, 1.3.99.1
   H(+) + succinate(2-) + FAD ⇌ H(+) + FADH2 + fumarate(2-)  (intracellular)
   Genes: RPN_05925 or RPN_05930 or RPN_05940 or RPN_06470

3. (S)-malate hydro-lyase (fumarate-forming) (MNXR2338_i), EC 4.2.1.2
   H2O + fumarate(2-) ⇌ (S)-malate  (intracellular)
   Genes: RPN_01395

4. (S)-malate:NAD+ oxidoreductase (MNXR3464_i), EC 1.1.1.299, 1.1.1.37, 1.1.1.38
   H(+) + NADH(2-) + oxaloacetate ⇌ NAD(+) + (S)-malate  (intracellular)
   Genes: RPN_03980

5. succinyl-CoA:malate CoA-transferase (MNXR14596_i), EC 2.8.3.-
   succinyl-CoA(5-) + (S)-malate ⇌ (S)-malyl-CoA + succinate(2-)  (intracellular)
   Genes: RPN_03555 or RPN_03560

6. isocitrate hydro-lyase (cis-aconitate-forming) (MNXR30609_i), EC 4.2.1.3
   H2O + cis-aconitate(3-) ⇌ isocitrate(3-)  (intracellular)
   Genes: RPN_00255

7. Isocitrate:NADP+ oxidoreductase (decarboxylating) (MNXR31729_i), EC 1.1.1.42
   CO(2) + 2-oxoglutarate + NADPH ⇌ NADP(+) + isocitrate(3-)  (intracellular)
   Genes: RPN_04905

8. 5,10-methylenetetrahydrofolate:NADP+ oxidoreductase (MNXR3642_i), EC 1.5.1.5
   (6R)-5,10-methylenetetrahydrofolate + NADP(+) ⇌ (6R)-5,10-methenyltetrahydrofolate + NADPH  (intracellular)
   Genes: RPN_03325

9. 5,10-Methenyltetrahydrofolate 5-hydrolase (decyclizing) (MNXR3641_i), EC 3.5.4.9, 6.3.4.3
   H2O + (6R)-5,10-methenyltetrahydrofolate ⇌ H(+) + 10-formyltetrahydrofolate(2-)  (intracellular)
   Genes: RPN_03325

10. citrate hydro-lyase (cis-aconitate-forming) (MNXR443_i), EC 4.2.1.3, 4.2.1.4
   H2O + cis-aconitate(3-) ⇌ citrate  (intracellular)
   Genes: RPN_00255

11. acetyl-CoA:oxaloacetate C-acetyltransferase [(pro-S)-carboxymethyl-forming, ADP-phosphorylating] (MNXR389_i), EC 2.3.3.8, 4.1.3.6
   CoA + citrate + ATP ⇌ acetyl-CoA(4-) + oxaloacetate + ADP + phosphate  (intracellular)
   Genes: RPN_07230

12. pyruvate:ferredoxin 2-oxidoreductase (CoA-acetylating) (MNXR56605_i), EC 1.2.7.-, 1.2.7.1
   H(+) + CO(2) + reduced ferredoxin + acetyl-CoA(4-) ⇌ CoA + oxidized ferredoxin + pyruvate  (intracellular)
   Genes: RPN_00225 or RPN_02635 or RPN_03020 or RPN_04935 or RPN_04940

13. 2-oxoglutarate:ferredoxin oxidoreductase (decarboxylating) (MNXR3972_i), EC 1.2.7.3
   2 H(+) + CO(2) + 2 reduced ferredoxin + succinyl-CoA(5-) ⇌ CoA + 2 oxidized ferredoxin + 2-oxoglutarate  (intracellular)
   Genes: RPN_00225 or RPN_02635 or RPN_05610 or RPN_05620

14. ATP:pyruvate,phosphate phosphotransferase (MNXR4389_i), EC 2.7.9.1
   pyruvate + ATP + phosphate ⇌ H(+) + diphosphate(3-) + AMP + phosphoenolpyruvate  (intracellular)
   Genes: RPN_03105

15. Propanoyl-CoA:carbon-dioxide ligase (ADP-forming) (MNXR4384_i), EC 6.4.1.3
   H(+) + (S)-methylmalonyl-CoA(5-) + ADP + phosphate ⇌ ATP + bicarbonate + propionyl-CoA(4-)  (intracellular)
   Genes: RPN_01715 or RPN_01720